One subsystem of RAW264_7_v2 (chebaleksandr/MACROPHAGE_BI_2018), a genome-scale metabolic model of Mus musculus: 4 reactions and 5 genes.

- D-Galactose + H+ + NADPH <=> Galactitol + NADP+ in the cytoplasm. D-Galactose:NADP+ 1-oxidoreductase (EC 1.1.1.21), encoded by (Akr1b1) or (Akr1a1) or (Akr1a1).
- alpha-D-Galactose 1-phosphate + H+ + UTP <=> Diphosphate + UDPgalactose in the cytoplasm. Galactose 1 phosphate uridylyltransferase (EC 2.7.7.10, 2.7.7.64), encoded by (Galt) or (Galt) or (Galt).
- alpha-D-Galactose 1-phosphate + UDPglucose <=> D-Glucose 1-phosphate + UDPgalactose in the cytoplasm. UDPglucose--hexose-1-phosphate uridylyltransferase (EC 2.7.7.12), encoded by (Galt) or (Galt) or (Galt).
- D-Glucose 1-phosphate + H+ + UTP <=> Diphosphate + UDPglucose in the cytoplasm. GALU, encoded by (Ugp2) or (S0001) or (Ugp2).

Genes: Akr1b1, Akr1a1, Galt, Ugp2, S0001

Subsystem: Galactose metabolism